Path2Models BMID000000141007: Bisphenol degradation
Organism: Bradyrhizobium sp. (strain ORS278)
10 reactions and 42 genes.
The model assigns no subsystems; reactions are grouped by the KEGG pathway of their KEGG reaction, so a group may be only a fragment of its pathway. Arrows are two-way because the pipeline did not curate directions.

- 4-hydroxybenzoate + 2,4'-dihydroxyacetophenone <-> 2,3-Bis(4-hydroxyphenyl)-1,2-propanediol in the intracellular. R06889 (EC 1.13.-.-), encoded by BRADO5603.
- H2O + 2,3-Bis(4-hydroxyphenyl)-1,2-propanediol + NAD(+) <-> H(+) + NADH(2-) + 2,2-bis(4-hydroxyphenyl)-1-propanol + dioxygen in the intracellular. R06888 (EC 1.14.-.-), encoded by BRADO0622 or BRADO2350 or BRADO2499 or BRADO3466 or BRADO4280 or BRADO5227 or BRADO5601 or BRADO5757 or BRADO6657 or BRADO6810 or BRADO7133 or BRADO7134.
- H2O + 2,2-bis(4-hydroxyphenyl)-1-propanol + NAD(+) <-> H(+) + NADH(2-) + bisphenol A + dioxygen in the intracellular. R06884 (EC 1.14.13.-), encoded by BRADO0504 or BRADO1758 or BRADO4277 or BRADO6900.
- H2O + 1,2-bis(4-hydroxyphenyl)propan-2-ol + NAD(+) <-> H(+) + NADH(2-) + bisphenol A + dioxygen in the intracellular. R06883 (EC 1.14.-.-), encoded by BRADO0622 or BRADO2350 or BRADO2499 or BRADO3466 or BRADO4280 or BRADO5227 or BRADO5601 or BRADO5757 or BRADO6657 or BRADO6810 or BRADO7133 or BRADO7134.
- H(+) + NADH(2-) + 4'-hydroxyacetophenone <-> 4-(1-hydroxyethyl)phenol + NAD(+) in the intracellular. R06891 (EC 1.1.1.-), encoded by BRADO0018 or BRADO0068 or BRADO0124 or BRADO0329 or BRADO0705 or BRADO0841 or BRADO0889 or BRADO2339 or BRADO2395 or BRADO2570 or BRADO2583 or BRADO3276 or BRADO3440 or BRADO4001 or BRADO4242 or BRADO5148 or BRADO5450 or BRADO6153 or BRADO6191 or BRADO6558 or BRADO6787 or BRADO7085.
- H2O + NADP(+) + 4-(1-hydroxyethyl)phenol <-> H(+) + dioxygen + NADPH + 4-ethylphenol in the intracellular. R06890 (EC 1.14.13.-), encoded by BRADO0504 or BRADO1758 or BRADO4277 or BRADO6900.
- H2O + 4,4'-dihydroxy-alpha-methylstilbene <-> 1,2-bis(4-hydroxyphenyl)propan-2-ol in the intracellular. R06885 (EC 4.2.1.-), encoded by BRADO5015.
- Bis(4-hydroxyphenyl)methane <-> Bis(4-hydroxyphenyl)methanol in the intracellular. R09102 (EC 1.14.-.-), encoded by BRADO0622 or BRADO2350 or BRADO2499 or BRADO3466 or BRADO4280 or BRADO5227 or BRADO5601 or BRADO5757 or BRADO6657 or BRADO6810 or BRADO7133 or BRADO7134.
- 4,4'-Dihydroxybenzophenone <-> 4-Hydroxyphenyl-4-hydroxybenzoate in the intracellular. R09104 (EC 1.14.-.-), encoded by BRADO0622 or BRADO2350 or BRADO2499 or BRADO3466 or BRADO4280 or BRADO5227 or BRADO5601 or BRADO5757 or BRADO6657 or BRADO6810 or BRADO7133 or BRADO7134.
- H(+) + 4-hydroxybenzoate + hydroquinone <-> 4-Hydroxyphenyl-4-hydroxybenzoate + H2O in the intracellular. R09105 (EC 3.1.1.-), encoded by BRADO0509 or BRADO1758 or BRADO6911.